A KEGG organism pathway
Organism: Serratia liquefaciens (Prokaryotes > Bacteria > Enterobacteria > Serratia)
Genes are placed on KEGG's reference pathway by orthology. The organism may not use every step.
Only part of this genome's gene assignments is listed here.

[Reaction sequence 1 (genes listed for only part of it)]
(1) Catechol => 2-Hydroxymuconate semialdehyde. Reaction R00816.
(2) 2-Hydroxymuconate semialdehyde => 2-Hydroxymuconate. 2-Hydroxymuconate semialdehyde + NAD+ + H2O <=> 2-Hydroxymuconate + NADH + H+ (R02762, EC 1.2.1.85). Catalysed by aminomuconate-semialdehyde/2-hydroxymuconate-6-semialdehyde dehydrogenase: M495_05225.
(3) 2-Hydroxymuconate <=> gamma-Oxalocrotonate (R03966, EC 5.3.2.6). Catalysed by 4-oxalocrotonate tautomerase: M495_23795.
(4) gamma-Oxalocrotonate => 2-Hydroxy-2,4-pentadienoate. gamma-Oxalocrotonate <=> 2-Hydroxy-2,4-pentadienoate + CO2 (R02602, EC 4.1.1.77). Catalysed by 2-oxo-3-hexenedioate decarboxylase: M495_05200.
(5) 2-Hydroxy-2,4-pentadienoate => 4-Hydroxy-2-oxopentanoate. 2-Hydroxy-2,4-pentadienoate + H2O <=> 4-Hydroxy-2-oxopentanoate (R02601, EC 4.2.1.80). Catalysed by 2-keto-4-pentenoate hydratase: M495_05215.
(6) 4-Hydroxy-2-oxopentanoate => Pyruvate + Acetaldehyde. Acetaldehyde + Pyruvate <=> 4-Hydroxy-2-oxopentanoate (R00750, EC 4.1.3.39). Catalysed by 4-hydroxy 2-oxovalerate aldolase: M495_05205, M495_15440.
(7) Acetaldehyde => Acetyl-CoA. Acetaldehyde + CoA + NAD+ <=> Acetyl-CoA + NADH + H+ (R00228, EC 1.2.1.10). Catalysed by acetaldehyde dehydrogenase / alcohol dehydrogenase: M495_13550; acetaldehyde dehydrogenase: M495_05210, M495_15445.
(8) New starting compound: 4-Methylcatechol => 2-Hydroxy-5-methyl-cis,cis-muconic semialdehyde. Reaction R05295.
(9) 2-Hydroxy-5-methyl-cis,cis-muconic semialdehyde => 2-Hydroxy-5-methyl-cis,cis-muconate. 2-Hydroxy-5-methyl-cis,cis-muconic semialdehyde + NAD+ + H2O <=> 2-Hydroxy-5-methyl-cis,cis-muconate + NADH + H+ (R05353, EC 1.2.1.85). Catalysed by aminomuconate-semialdehyde/2-hydroxymuconate-6-semialdehyde dehydrogenase: M495_05225.
(10) 2-Hydroxy-5-methyl-cis,cis-muconate <=> 2-Oxo-5-methyl-cis-muconate (R05389, EC 5.3.2.6). Catalysed by 4-oxalocrotonate tautomerase: M495_23795.
(11) 2-Oxo-5-methyl-cis-muconate => 2-Hydroxy-cis-hex-2,4-dienoate. 2-Oxo-5-methyl-cis-muconate <=> 2-Hydroxy-cis-hex-2,4-dienoate + CO2 (R05374, EC 4.1.1.77). Catalysed by 2-oxo-3-hexenedioate decarboxylase: M495_05200.
(12) 2-Hydroxy-cis-hex-2,4-dienoate => 4-Hydroxy-2-oxohexanoic acid. Reaction R05864.
(13) 4-Hydroxy-2-oxohexanoic acid => Pyruvate + Propanal. Reaction R05298.
(14) Propanal => Propanoyl-CoA. Reaction R09097.

[Reaction sequence 2 (genes listed for only part of it)]
(1) trans-Cinnamate => cis-3-(3-Carboxyethenyl)-3,5-cyclohexadiene-1,2-diol. trans-Cinnamate + Oxygen + NADH + H+ <=> cis-3-(3-Carboxyethenyl)-3,5-cyclohexadiene-1,2-diol + NAD+ (R06783, EC 1.14.12.19). Catalysed by 3-phenylpropionate/trans-cinnamate dioxygenase ferredoxin reductase component: M495_20695.
(2) cis-3-(3-Carboxyethenyl)-3,5-cyclohexadiene-1,2-diol => trans-2,3-Dihydroxycinnamate. Reaction R06785.
(3) From the substrate of step 1: trans-Cinnamate => trans-3-Hydroxycinnamate. Reaction R06781.
(4) trans-3-Hydroxycinnamate => trans-2,3-Dihydroxycinnamate. trans-3-Hydroxycinnamate + Oxygen + NADH + H+ <=> trans-2,3-Dihydroxycinnamate + H2O + NAD+ (R06787, EC 1.14.13.127). Catalysed by 3-(3-hydroxy-phenyl)propionate hydroxylase: M495_12025.
(5) trans-2,3-Dihydroxycinnamate => 2-Hydroxy-6-ketononatrienedioate. Reaction R06788.
(6) 2-Hydroxy-6-ketononatrienedioate => 2-Hydroxy-2,4-pentadienoate. Reaction R06789.
(7) 2-Hydroxy-2,4-pentadienoate => 4-Hydroxy-2-oxopentanoate. Reaction R02601 (M495_05215), as in step 5 of reaction sequence 1.
(8) 4-Hydroxy-2-oxopentanoate => Acetaldehyde. Reaction R00750 (M495_05205, M495_15440), as in step 6 of reaction sequence 1.
(9) Acetaldehyde => Acetyl-CoA. Reaction R00228 (M495_13550, M495_05210, M495_15445), as in step 7 of reaction sequence 1.

[Reaction sequence 3 (genes listed for only part of it)]
(1) 3,4-Dihydroxyphenylacetate => 2-Hydroxy-5-carboxymethylmuconate semialdehyde. Reaction R03303.
(2) 2-Hydroxy-5-carboxymethylmuconate semialdehyde => 5-Carboxymethyl-2-hydroxymuconate. 2-Hydroxy-5-carboxymethylmuconate semialdehyde + NAD+ + H2O <=> 5-Carboxymethyl-2-hydroxymuconate + NADH + H+ (R04418, EC 1.2.1.60). Catalysed by 5-carboxymethyl-2-hydroxymuconic-semialdehyde dehydrogenase: M495_02480.
(3) 5-Carboxymethyl-2-hydroxymuconate <=> 5-Carboxy-2-oxohept-3-enedioate (R04379, EC 5.3.3.10). Catalysed by 5-carboxymethyl-2-hydroxymuconate isomerase: M495_02490.
(4) 5-Carboxy-2-oxohept-3-enedioate => 2-Hydroxyhepta-2,4-dienedioate. 5-Carboxy-2-oxohept-3-enedioate <=> 2-Hydroxyhepta-2,4-dienedioate + CO2 (R04380, EC 4.1.1.68). Catalysed by 5-oxopent-3-ene-1,2,5-tricarboxylate decarboxylase / 2-hydroxyhepta-2,4-diene-1,7-dioate isomerase: M495_02470, M495_02475.
(5) 2-Hydroxyhepta-2,4-dienedioate => 2-Oxohept-3-enedioate. 2-Oxohept-3-enedioate <=> 2-Hydroxyhepta-2,4-dienedioate (R04134, EC 5.3.3.-). Catalysed by 5-oxopent-3-ene-1,2,5-tricarboxylate decarboxylase / 2-hydroxyhepta-2,4-diene-1,7-dioate isomerase: M495_02470, M495_02475.

[Further reactions]
2-Carboxy-2,5-dihydro-5-oxofuran-2-acetate => 2-Oxo-2,3-dihydrofuran-5-acetate. 2-Carboxy-2,5-dihydro-5-oxofuran-2-acetate <=> 2-Oxo-2,3-dihydrofuran-5-acetate + CO2 (R03470, EC 4.1.1.44). Catalysed by 4-carboxymuconolactone decarboxylase: M495_06805.
Phenol => 4-Hydroxybenzoate. 4-Hydroxybenzoate <=> Phenol + CO2 (R01238, EC 4.1.1.61). Catalysed by flavin prenyltransferase: M495_17095.
epsilon-Caprolactone => 6-Hydroxyhexanoic acid. epsilon-Caprolactone + H2O <=> 6-Hydroxyhexanoic acid (R03751, EC 3.1.1.17). Catalysed by gluconolactonase: M495_20530.
4-Hydroxyphenylacetate => 3,4-Dihydroxyphenylacetate. 4-Hydroxyphenylacetate + Oxygen + NADH + H+ <=> 3,4-Dihydroxyphenylacetate + NAD+ + H2O (R02698, EC 1.14.14.9). Catalysed by 4-hydroxyphenylacetate 3-monooxygenase: M495_02515; flavin reductase (NADH): hpaC (M495_02520).
3-(3-Hydroxyphenyl)propanoic acid => 3-(2,3-Dihydroxyphenyl)propanoate. 3-(3-Hydroxyphenyl)propanoic acid + Oxygen + NADH + H+ <=> 3-(2,3-Dihydroxyphenyl)propanoate + H2O + NAD+ (R06786, EC 1.14.13.127). Catalysed by 3-(3-hydroxy-phenyl)propionate hydroxylase: M495_12025.
Phenylpropanoate => cis-3-(Carboxy-ethyl)-3,5-cyclo-hexadiene-1,2-diol. Phenylpropanoate + Oxygen + NADH + H+ <=> cis-3-(Carboxy-ethyl)-3,5-cyclo-hexadiene-1,2-diol + NAD+ (R06782, EC 1.14.12.19). Catalysed by 3-phenylpropionate/trans-cinnamate dioxygenase ferredoxin reductase component: M495_20695.
1-Hydroxymethylnaphthalene => 1-Naphthaldehyde. 1-Hydroxymethylnaphthalene + NAD+ <=> 1-Naphthaldehyde + NADH + H+ (R06917, EC 1.1.1.1). Catalysed by S-(hydroxymethyl)glutathione dehydrogenase / alcohol dehydrogenase: M495_07305; acetaldehyde dehydrogenase / alcohol dehydrogenase: M495_13550; alcohol dehydrogenase, propanol-preferring: adhP (M495_11925); alcohol dehydrogenase: M495_18820.
(2-Naphthyl)methanol => 2-Naphthaldehyde. (2-Naphthyl)methanol + NAD+ <=> 2-Naphthaldehyde + NADH + H+ (R06927, EC 1.1.1.1). Catalysed by S-(hydroxymethyl)glutathione dehydrogenase / alcohol dehydrogenase: M495_07305; acetaldehyde dehydrogenase / alcohol dehydrogenase: M495_13550; alcohol dehydrogenase, propanol-preferring: adhP; alcohol dehydrogenase: M495_18820.

This pathway is Degradation of aromatic compounds - Serratia liquefaciens.
KEGG pathway slq01220
Class: Pathway map
